Cardiolipin Biosynthesis CL(a-13:0/i-21:0/a-17:0/i-21:0) (SMP0048224, PW049130)

Organism: Homo sapiens
Category: Disease

Steps:
1. NADH + Dihydroxyacetone phosphate + Hydrogen Ion => NAD + Glycerol 3-phosphate; catalysed by Glycerol-3-phosphate dehydrogenase [NAD(+)], cytoplasmic (GPD1)
2. Anteisotridecanoyl-CoA + Glycerol 3-phosphate => Coenzyme A + LPA(a-13:0/0:0); catalysed by Glycerol-3-phosphate acyltransferase 1, mitochondrial (GPAM)
3. Isoheneicosanoyl-CoA + LPA(a-13:0/0:0) => Coenzyme A + PA(a-13:0/i-21:0); catalysed by 1-acyl-sn-glycerol-3-phosphate acyltransferase epsilon (AGPAT5)
4. Cytidine triphosphate + PA(a-13:0/i-21:0) => CDP-DG(a-13:0/i-21:0) + Pyrophosphate; catalysed by Phosphatidate cytidylyltransferase 2 (CDS2); EC 2.7.7.41
5. CDP-DG(a-13:0/i-21:0) + Glycerol 3-phosphate => Cytidine monophosphate + PGP(a-13:0/i-21:0); catalysed by CDP-diacylglycerol--glycerol-3-phosphate 3-phosphatidyltransferase, mitochondrial (PGS1); EC 2.7.8.5
6. PGP(a-13:0/i-21:0) + Water => PG(a-13:0/i-21:0) + Phosphate; catalysed by Phosphatidylglycerophosphatase and protein-tyrosine phosphatase 1 (PTPMT1)
7. PG(a-13:0/i-21:0) + CDP-DG(a-17:0/i-21:0) => Cytidine monophosphate + CL(a-13:0/i-21:0/a-17:0/i-21:0); catalysed by Cardiolipin synthase (CRLS1)

Linked pathways:
Glycolysis via Dihydroxyacetone phosphate

Proteins:
Phosphatidate cytidylyltransferase 2 (CDS2, O95674); Cardiolipin synthase (CRLS1, Q9UJA2); CDP-diacylglycerol--glycerol-3-phosphate 3-phosphatidyltransferase, mitochondrial (PGS1, Q32NB8); Glycerol-3-phosphate acyltransferase 1, mitochondrial (GPAM, Q9HCL2); Glycerol-3-phosphate dehydrogenase [NAD(+)], cytoplasmic (GPD1, P21695); Phosphatidylglycerophosphatase and protein-tyrosine phosphatase 1 (PTPMT1, Q8WUK0); 1-acyl-sn-glycerol-3-phosphate acyltransferase epsilon (AGPAT5, Q9NUQ2)

Metabolites:
Anteisotridecanoyl-CoA; CDP-DG(a-13:0/i-21:0); CDP-DG(a-17:0/i-21:0); CL(a-13:0/i-21:0/a-17:0/i-21:0); Coenzyme A; Cytidine monophosphate; Cytidine triphosphate; Dihydroxyacetone phosphate; Glycerol 3-phosphate; Hydrogen Ion; Isoheneicosanoyl-CoA; LPA(a-13:0/0:0); NAD; NADH; PA(a-13:0/i-21:0); PG(a-13:0/i-21:0); PGP(a-13:0/i-21:0); Phosphate; Pyrophosphate; Water

Description:
Cardiolipin (CL) is an important component of the inner mitochondrial membrane where it constitutes about 20% of the total lipid composition. It is essential for the optimal function of numerous enzymes that are involved in mitochondrial energy metabolism. (Wikipedia) Cardiolipin biosynthesis occurs mainly in the mitochondria, but there also exists an alternative synthesis route for CDP-diacylglycerol that takes place in the endoplasmic reticulum. This second route may supplement this pathway. All membrane-localized enzymes are coloured dark green in the image. First, dihydroxyacetone phosphate (or glycerone phosphate) from glycolysis is used by the cytosolic enzyme glycerol-3-phosphate dehydrogenase [NAD(+)] to synthesize sn-glycerol 3-phosphate. Second, the mitochondrial outer membrane enzyme glycerol-3-phosphate acyltransferase esterifies an acyl-group to the sn-1 position of sn-glycerol 3-phosphate to form 1-acyl-sn-glycerol 3-phosphate (lysophosphatidic acid or LPA). Third, the enzyme 1-acyl-sn-glycerol-3-phosphate acyltransferase converts LPA into phosphatidic acid (PA or 1,2-diacyl-sn-glycerol 3-phosphate) by esterifying an acyl-group to the sn-2 position of the glycerol backbone. PA is then transferred to the inner mitochondrial membrane to continue cardiolipin synthesis. Fourth, magnesium-dependent phosphatidate cytidylyltransferase catalyzes the conversion of PA into CDP-diacylglycerol. Fifth, CDP-diacylglycerol--glycerol-3-phosphate 3-phosphatidyltransferase synthesizes phosphatidylglycerophosphate (PGP). Sixth, phosphatidylglycerophosphatase and protein-tyrosine phosphatase dephosphorylates PGP to form phosphatidylglycerol (PG). Last, cardiolipin synthase catalyzes the synthesis of cardiolipin by transferring a phosphatidyl group from a second CDP-diacylglycerol to PG. It requires a divalent metal cation cofactor. Newly synthesized cardiolipins undergo remodeling, a process carried out by the enzyme tafazzin. A mutated tafazzin gene disrupts this post-synthetic remodeling and causes Barth syndrome (BTHS), an X-linked human disease (PMID: 16973164). BTHS patients seem to lack acyl specificity and consequently, many potential cardiolipin species can exist (PMID: 16226238).

References:
PMID 16678169, PMID 21173190, PMID 22409430, PMID 18238778, PMID 16460752, PMID 24549054, PMID 7772607, PMID 14702039, PMID 17974005